A KEGG organism pathway
Organism: Geobacillus thermocatenulatus (Prokaryotes > Bacteria > Bacilli > Geobacillus) (part 7 of 8)
Genes are placed on KEGG's reference pathway by orthology. The organism may not use every step.

Further reactions
  CMP <=> Cytidine. CMP + H2O <=> Cytidine + Orthophosphate (R00511, EC 3.1.3.5). Catalysed by 5'-nucleotidase: GT3921_10665.
  Cytidine <=> Uridine. Cytidine + H2O <=> Uridine + Ammonia (R01878, EC 3.5.4.5). Catalysed by cytidine deaminase: GT3921_07030.
  Uracil <=> Pseudouridine 5'-phosphate. Uracil + D-Ribose 5-phosphate <=> Pseudouridine 5'-phosphate + H2O (R01055, EC 4.2.1.70). Catalysed by pseudouridylate synthase: GT3921_12640.
  Cytidine <=> Cytosine. Cytidine + Orthophosphate <=> Cytosine + alpha-D-Ribose 1-phosphate (R02296, EC 2.4.2.2). Catalysed by pyrimidine-nucleoside phosphorylase: deoA.
  CMP <=> Cytidine. ATP + Cytidine <=> ADP + CMP (R00513, EC 2.7.1.48). Catalysed by uridine kinase: GT3921_00510, GT3921_06705.
  CMP <=> Cytidine. UTP + Cytidine <=> UDP + CMP (R00516). Catalysed by uridine kinase: GT3921_00510, GT3921_06705.
  CMP <=> Cytidine. GTP + Cytidine <=> GDP + CMP (R00517, EC 2.7.1.48). Catalysed by uridine kinase: GT3921_00510, GT3921_06705.
  CMP <=> Cytidine. dATP + Cytidine <=> dADP + CMP (R01548). Catalysed by uridine kinase: GT3921_00510, GT3921_06705.
  CMP <=> Cytidine. dGTP + Cytidine <=> dGDP + CMP (R02091). Catalysed by uridine kinase: GT3921_00510, GT3921_06705.
  CMP <=> Cytidine. dCTP + Cytidine <=> dCDP + CMP (R02371). Catalysed by uridine kinase: GT3921_00510, GT3921_06705.
  CMP <=> Cytidine. dUTP + Cytidine <=> dUDP + CMP (R02372). Catalysed by uridine kinase: GT3921_00510, GT3921_06705.
  CDP <=> CMP. ATP + CMP <=> ADP + CDP (R00512, EC 2.7.4.25). Catalysed by CMP/dCMP kinase: GT3921_08370.
  dUDP <=> dUMP. ATP + dUMP <=> ADP + dUDP (R02098, EC 2.7.4.9). Catalysed by dTMP kinase: GT3921_01280.
  dUMP <=> dCMP. dCMP + H2O <=> dUMP + Ammonia (R01663, EC 3.5.4.12). Catalysed by dCMP deaminase: GT3921_06895.
  Glutaryl-CoA <=> Glutaconyl-1-CoA. Glutaryl-CoA + Acceptor <=> Glutaconyl-1-CoA + Reduced acceptor (R05579, EC 1.3.99.32). Catalysed by glutaryl-CoA dehydrogenase (non-decarboxylating): GT3921_16995.
  D-Lysine <=> 6-Amino-2-oxohexanoate. D-Lysine + 2-Oxo acid <=> 6-Amino-2-oxohexanoate + D-Amino acid (R02851, EC 2.6.1.21). Catalysed by D-alanine transaminase: GT3921_16215.
  D-Serine <=> Pyruvate. D-Serine <=> Pyruvate + Ammonia (R00221, EC 4.3.1.18). Catalysed by D-serine dehydratase: GT3921_09975.
  L-Serine <=> Dehydroalanine. L-Serine <=> Dehydroalanine + H2O (R00590, EC 4.3.1.17). Catalysed by L-serine dehydratase: GT3921_13595, GT3921_13600.
  L-Serine <=> 5,10-Methylenetetrahydromethanopterin. L-Serine + 5,6,7,8-Tetrahydromethanopterin <=> 5,10-Methylenetetrahydromethanopterin + Glycine + H2O (R09099, EC 2.1.2.1). Catalysed by glycine hydroxymethyltransferase: GT3921_02115.
  Uroporphyrinogen I <=> Coproporphyrinogen I. Uroporphyrinogen I <=> Coproporphyrinogen I + 4 CO2 (R04972, EC 4.1.1.37). Catalysed by uroporphyrinogen decarboxylase: GT3921_16275.
  Heme <=> Heme O. Heme + H2O + trans,trans-Farnesyl diphosphate <=> Heme O + Diphosphate (R07411, EC 2.5.1.141). Catalysed by heme o synthase: GT3921_14090.
  Heme O <=> Heme A. Heme O + H2O + 2 Acceptor <=> Heme A + 2 Reduced acceptor (R07412, EC 1.17.99.9). Catalysed by heme a synthase: GT3921_14095.
  Hydroxyproline <=> L-1-Pyrroline-3-hydroxy-5-carboxylate. Hydroxyproline + NAD+ <=> L-1-Pyrroline-3-hydroxy-5-carboxylate + NADH + H+ (R03291, EC 1.5.1.2). Catalysed by pyrroline-5-carboxylate reductase: GT3921_07845.
  Hydroxyproline <=> L-1-Pyrroline-3-hydroxy-5-carboxylate. Hydroxyproline + NADP+ <=> L-1-Pyrroline-3-hydroxy-5-carboxylate + NADPH + H+ (R03293, EC 1.5.1.2). Catalysed by pyrroline-5-carboxylate reductase: GT3921_07845.
  alpha-D-Ribose 1-phosphate <=> D-Ribose 5-phosphate (R01057, EC 5.4.2.2, 5.4.2.7). Catalysed by phosphoglucomutase: GT3921_16590; phosphopentomutase: GT3921_07925; phosphomannomutase / phosphoglucomutase: GT3921_17385.
  UMP <=> UTP. UTP + H2O <=> UMP + Diphosphate (R00662, EC 3.6.1.-). Catalysed by nucleoside triphosphate pyrophosphatase: GT3921_06355.
  UMP <=> Uridine. UMP + H2O <=> Uridine + Orthophosphate (R00963, EC 3.1.3.5). Catalysed by 5'-nucleotidase: GT3921_10665.
  UMP <=> Uracil. UMP + Diphosphate <=> Uracil + 5-Phospho-alpha-D-ribose 1-diphosphate (R00966, EC 2.4.2.9). Catalysed by uracil phosphoribosyltransferase: GT3921_02120; pyrimidine operon attenuation protein / uracil phosphoribosyltransferase: GT3921_13765.
  UMP <=> Uridine. UTP + Uridine <=> UDP + UMP (R00967). Catalysed by uridine kinase: GT3921_00510, GT3921_06705.
  UMP <=> Uridine. GTP + Uridine <=> GDP + UMP (R00968, EC 2.7.1.48). Catalysed by uridine kinase: GT3921_00510, GT3921_06705.
  UMP <=> Uridine. ITP + Uridine <=> IDP + UMP (R00970). Catalysed by uridine kinase: GT3921_00510, GT3921_06705.
  UMP <=> Uridine. dGTP + Uridine <=> dGDP + UMP (R01880). Catalysed by uridine kinase: GT3921_00510, GT3921_06705.
  UMP <=> Uridine. dTTP + Uridine <=> dTDP + UMP (R02097). Catalysed by uridine kinase: GT3921_00510, GT3921_06705.
  UMP <=> Uridine. dCTP + Uridine <=> dCDP + UMP (R02327). Catalysed by uridine kinase: GT3921_00510, GT3921_06705.
  UMP <=> Uridine. dUTP + Uridine <=> dUDP + UMP (R02332). Catalysed by uridine kinase: GT3921_00510, GT3921_06705.
  Thiamin diphosphate <=> Thiamin monophosphate. Thiamin diphosphate + H2O <=> Thiamin monophosphate + Orthophosphate (R00615, EC 3.6.1.-). Catalysed by ribosome biogenesis GTPase / thiamine phosphate phosphatase: GT3921_13635.
  Thiamin diphosphate <=> Thiamin triphosphate. Thiamin diphosphate + ADP <=> Thiamin triphosphate + AMP (R11319, EC 2.7.4.3). Catalysed by adenylate kinase: GT3921_00695.
  Inositol 1-phosphate <=> myo-Inositol. Inositol 1-phosphate + H2O <=> myo-Inositol + Orthophosphate (R01185, EC 3.1.3.25). Catalysed by myo-inositol-1(or 4)-monophosphatase: GT3921_14150.
  Links Menaquinol and Menaquinone. 2 Menaquinol + Oxygen + n H+ <=> 2 Menaquinone + 2 H2O + n H+ (R09492, EC 7.1.1.5). Catalysed by cytochrome aa3-600 menaquinol oxidase subunit II: GT3921_01675; cytochrome aa3-600 menaquinol oxidase subunit I: GT3921_01680; cytochrome aa3-600 menaquinol oxidase subunit III: GT3921_01685; cytochrome aa3-600 menaquinol oxidase subunit IV: GT3921_01690.
  Menaquinone <=> Menaquinol. Menaquinone + H+ + NADH <=> Menaquinol + NAD+ (R02964, EC 1.6.5.2). Catalysed by NAD(P)H dehydrogenase (quinone): GT3921_17455.
  2-Polyprenyl-6-methoxy-1,4-benzoquinone <=> 2-Polyprenyl-3-methyl-6-methoxy-1,4-benzoquinone. 2-Polyprenyl-6-methoxy-1,4-benzoquinone + S-Adenosyl-L-methionine <=> 2-Polyprenyl-3-methyl-6-methoxy-1,4-benzoquinone + S-Adenosyl-L-homocysteine (R08774). Catalysed by demethylmenaquinone methyltransferase / 2-methoxy-6-polyprenyl-1,4-benzoquinol methylase: GT3921_08450.
  Links Ubiquinol and Ubiquinone. 2 Ubiquinol + Oxygen + 4 H+ <=> 2 Ubiquinone + 2 H2O + 4 H+ (R11325, EC 7.1.1.7). Catalysed by cytochrome bd ubiquinol oxidase subunit I: GT3921_05090; cytochrome bd ubiquinol oxidase subunit II: GT3921_05085.
  L-Homocysteine <=> Hydrogen sulfide. L-Homocysteine + H2O <=> Hydrogen sulfide + Ammonia + 2-Oxobutanoate (R01283, EC 4.4.1.2). Catalysed by cystathionine gamma-lyase / homocysteine desulfhydrase: GT3921_06745.
  meso-2,6-Diaminoheptanedioate <=> UDP-N-acetylmuramoyl-L-alanyl-gamma-D-glutamyl-meso-2,6-diaminopimelate. ATP + UDP-N-acetylmuramoyl-L-alanyl-D-glutamate + meso-2,6-Diaminoheptanedioate <=> ADP + Orthophosphate + UDP-N-acetylmuramoyl-L-alanyl-gamma-D-glutamyl-meso-2,6-diaminopimelate (R02788, EC 6.3.2.13). Catalysed by UDP-N-acetylmuramoyl-L-alanyl-D-glutamate--2,6-diaminopimelate ligase: GT3921_13915.
  UDP-N-acetylmuramoyl-L-alanyl-gamma-D-glutamyl-meso-2,6-diaminopimelate <=> UDP-N-acetylmuramoyl-L-alanyl-D-glutamyl-6-carboxy-L-lysyl-D-alanyl-D-alanine. ATP + UDP-N-acetylmuramoyl-L-alanyl-gamma-D-glutamyl-meso-2,6-diaminopimelate + D-Alanyl-D-alanine <=> ADP + Orthophosphate + UDP-N-acetylmuramoyl-L-alanyl-D-glutamyl-6-carboxy-L-lysyl-D-alanyl-D-alanine (R04617, EC 6.3.2.10). Catalysed by UDP-N-acetylmuramoyl-tripeptide--D-alanyl-D-alanine ligase: GT3921_00290.
  UDP-N-acetylmuramoyl-L-alanyl-D-glutamyl-6-carboxy-L-lysyl-D-alanyl-D-alanine <=> Undecaprenyl-diphospho-N-acetylmuramoyl-L-alanyl-D-glutamyl-meso-2,6-diaminopimeloyl-D-alanyl-D-alanine. UDP-N-acetylmuramoyl-L-alanyl-D-glutamyl-6-carboxy-L-lysyl-D-alanyl-D-alanine + di-trans,poly-cis-Undecaprenyl phosphate <=> UMP + Undecaprenyl-diphospho-N-acetylmuramoyl-L-alanyl-D-glutamyl-meso-2,6-diaminopimeloyl-D-alanyl-D-alanine (R05630, EC 2.7.8.13). Catalysed by phospho-N-acetylmuramoyl-pentapeptide-transferase: GT3921_13905.
  Undecaprenyl-diphospho-N-acetylmuramoyl-L-alanyl-D-glutamyl-meso-2,6-diaminopimeloyl-D-alanyl-D-alanine <=> Undecaprenyl-diphospho-N-acetylmuramoyl-(N-acetylglucosamine)-L-alanyl-D-glutamyl-meso-2,6-diaminopimeloyl-D-alanyl-D-alanine. Undecaprenyl-diphospho-N-acetylmuramoyl-L-alanyl-D-glutamyl-meso-2,6-diaminopimeloyl-D-alanyl-D-alanine + UDP-N-acetyl-alpha-D-glucosamine <=> Undecaprenyl-diphospho-N-acetylmuramoyl-(N-acetylglucosamine)-L-alanyl-D-glutamyl-meso-2,6-diaminopimeloyl-D-alanyl-D-alanine + UDP (R05032, EC 2.4.1.227). Catalysed by UDP-N-acetylglucosamine--N-acetylmuramyl-(pentapeptide) pyrophosphoryl-undecaprenol N-acetylglucosamine transferase: GT3921_00315.
  Sucrose <=> D-Glucose + D-Fructose. Sucrose + H2O <=> D-Fructose + D-Glucose (R00801, EC 3.2.1.20). Catalysed by alpha-glucosidase: GT3921_16525.
  alpha,alpha'-Trehalose 6-phosphate <=> D-Glucose. H2O + alpha,alpha'-Trehalose 6-phosphate <=> D-Glucose + D-Glucose 6-phosphate (R00837, EC 3.2.1.93). Catalysed by trehalose-6-phosphate hydrolase: GT3921_10825.
  D-Glucuronolactone <=> D-Glucarate. D-Glucuronolactone + NAD+ + 2 H2O <=> D-Glucarate + NADH + H+ (R02957, EC 1.2.1.3). Catalysed by aldehyde dehydrogenase (NAD+): GT3921_00415, GT3921_09390.
  D-Glucarate <=> 5-Dehydro-4-deoxy-D-glucarate. D-Glucarate <=> 5-Dehydro-4-deoxy-D-glucarate + H2O (R02752, EC 4.2.1.40). Catalysed by glucarate dehydratase: GT3921_12280.
  5-Dehydro-4-deoxy-D-glucarate <=> 2,5-Dioxopentanoate. 5-Dehydro-4-deoxy-D-glucarate <=> 2,5-Dioxopentanoate + H2O + CO2 (R02279, EC 4.2.1.41). Catalysed by 5-dehydro-4-deoxyglucarate dehydratase: GT3921_12270.
  2,5-Dioxopentanoate <=> 2-Oxoglutarate. 2,5-Dioxopentanoate + NAD+ + H2O <=> 2-Oxoglutarate + NADH + H+ (R11768, EC 1.2.1.-). Catalysed by alpha-ketoglutaric semialdehyde dehydrogenase: GT3921_09720, GT3921_12265, GT3921_17335.
  D-Glucarate <=> 2-Dehydro-3-deoxy-D-glucarate. D-Glucarate <=> 2-Dehydro-3-deoxy-D-glucarate + H2O (R08056, EC 4.2.1.40). Catalysed by glucarate dehydratase: GT3921_12280.
  O-Succinyl-L-homoserine <=> 2-Oxobutanoate. O-Succinyl-L-homoserine + H2O <=> 2-Oxobutanoate + Succinate + Ammonia (R00999, EC 2.5.1.48). Catalysed by cystathionine gamma-synthase: GT3921_15100.
  O-Succinyl-L-homoserine <=> L-Homocysteine. O-Succinyl-L-homoserine + Hydrogen sulfide <=> L-Homocysteine + Succinate (R01288, EC 2.5.1.48). Catalysed by cystathionine gamma-synthase: GT3921_15100.
  Indole-3-acetaldehyde <=> Indole-3-acetate. Indole-3-acetaldehyde + NAD+ + H2O <=> Indole-3-acetate + NADH + H+ (R02678, EC 1.2.1.3). Catalysed by aldehyde dehydrogenase (NAD+): GT3921_00415, GT3921_09390.
  L-Tryptophan <=> Indolepyruvate. L-Tryptophan + H2O + Oxygen <=> Indolepyruvate + Ammonia + Hydrogen peroxide (R00677, EC 1.4.3.2). Catalysed by L-amino-acid oxidase: GT3921_18045.
  (Indol-3-yl)acetamide <=> Indole-3-acetate. (Indol-3-yl)acetamide + H2O <=> Indole-3-acetate + Ammonia (R03096, EC 3.5.1.4). Catalysed by amidase: GT3921_08175.
  Phenylacetyl-CoA <=> Phenylacetic acid. Phenylacetyl-CoA + H2O <=> Phenylacetic acid + CoA (R09840, EC 3.1.2.-). Catalysed by acyl-CoA thioesterase: GT3921_12685.
  Formylanthranilate <=> Anthranilate. Formylanthranilate + H2O <=> Formate + Anthranilate (R00988, EC 3.5.1.9). Catalysed by arylformamidase: GT3921_07825.
  3-Hydroxyanthranilate <=> Cinnavalininate. 2 3-Hydroxyanthranilate + 4 Oxygen <=> Cinnavalininate + 2 Superoxide + 2 Hydrogen peroxide + 2 H+ (R02670, EC 1.11.1.21). Catalysed by catalase-peroxidase: GT3921_10920.
  Nicotinate D-ribonucleotide <=> Nicotinate. Nicotinate D-ribonucleotide + Diphosphate + ADP + Orthophosphate <=> Nicotinate + 5-Phospho-alpha-D-ribose 1-diphosphate + ATP + H2O + H+ (R01724, EC 6.3.4.21). Catalysed by nicotinate phosphoribosyltransferase: GT3921_10405.
  Nicotinate D-ribonucleotide <=> Nicotinate D-ribonucleoside. Nicotinate D-ribonucleotide + H2O <=> Nicotinate D-ribonucleoside + Orthophosphate (R03346, EC 3.1.3.5). Catalysed by 5'-nucleotidase: GT3921_10665.
  Nicotinate D-ribonucleoside <=> Nicotinate. Nicotinate D-ribonucleoside + Orthophosphate <=> Nicotinate + alpha-D-Ribose 1-phosphate + H+ (R02295, EC 2.4.2.1). Catalysed by purine-nucleoside phosphorylase: GT3921_07930; purine-nucleoside phosphorylase: GT3921_11510.
  NAD+ <=> NADP+. ATP + NAD+ <=> ADP + NADP+ (R00104, EC 2.7.1.23). Catalysed by NAD+ kinase: GT3921_05475, GT3921_15265.
  NAD+ <=> Nicotinamide. NAD+ + Histone N6-acetyl-L-lysine + H2O <=> Nicotinamide + Histone-L-lysine + O-Acetyl-ADP-ribose + H+ (R10633, EC 2.3.1.286). Catalysed by NAD-dependent protein deacetylase/lipoamidase: GT3921_11165, GT3921_12125.
  NAD+ <=> Nicotinamide. NAD+ + Protein N6-acetyl-L-lysine + H2O <=> Nicotinamide + Protein lysine + O-Acetyl-ADP-ribose + H+ (R10634, EC 2.3.1.286). Catalysed by NAD-dependent protein deacetylase/lipoamidase: GT3921_11165, GT3921_12125.
  dGDP <=> dGTP. dGTP + Pyruvate <=> dGDP + Phosphoenolpyruvate (R01858, EC 2.7.1.40). Catalysed by pyruvate kinase: GT3921_04030, GT3921_05735.
  dGDP <=> dGMP. ATP + dGMP <=> ADP + dGDP (R02090, EC 2.7.4.8). Catalysed by guanylate kinase: GT3921_13685.
  dCDP <=> dCMP. ATP + dCMP <=> ADP + dCDP (R01665, EC 2.7.4.25). Catalysed by CMP/dCMP kinase: GT3921_08370.
  4-Methyl-2-oxopentanoate <=> L-Leucine. L-Leucine + H2O + NAD+ <=> 4-Methyl-2-oxopentanoate + Ammonia + NADH + H+ (R01088, EC 1.4.1.9). Catalysed by leucine dehydrogenase: GT3921_07570.
  Links Enzyme N6-(lipoyl)lysine + 4-Methyl-2-oxopentanoate and [Dihydrolipoyllysine-residue (2-methylpropanoyl)transferase] S-(3-methylbutanoyl)dihydrolipoyllysine. 4-Methyl-2-oxopentanoate + Enzyme N6-(lipoyl)lysine <=> [Dihydrolipoyllysine-residue (2-methylpropanoyl)transferase] S-(3-methylbutanoyl)dihydrolipoyllysine + CO2 (R01702, EC 1.2.4.4). Catalysed by 2-oxoisovalerate dehydrogenase E1 component subunit alpha: GT3921_07585, GT3921_09445; 2-oxoisovalerate dehydrogenase E1 component subunit beta: GT3921_07590, GT3921_09450.
  L-Alanine <=> Pyruvate. L-Alanine + NAD+ + H2O <=> Pyruvate + Ammonia + NADH + H+ (R00396, EC 1.4.1.1). Catalysed by alanine dehydrogenase: GT3921_01730, GT3921_05670.
  L-Alanine <=> D-Alanine (R00401, EC 5.1.1.1). Catalysed by alanine racemase: GT3921_00260.
  Formate <=> CO2. Formate + NAD+ <=> H+ + CO2 + NADH (R00519, EC 1.17.1.9). Catalysed by formate dehydrogenase major subunit: GT3921_16945.
  N(omega)-Hydroxyarginine <=> Nitric oxide. 2 N(omega)-Hydroxyarginine + Reduced flavodoxin + 2 Oxygen <=> 2 L-Citrulline + 2 Nitric oxide + Oxidized flavodoxin + 2 H2O (R11713, EC 1.14.14.47). Catalysed by nitric-oxide synthase, bacterial: GT3921_11065.
  4-Guanidinobutanamide <=> 4-Guanidinobutanoate. 4-Guanidinobutanamide + H2O <=> 4-Guanidinobutanoate + Ammonia (R03180, EC 3.5.1.4). Catalysed by amidase: GT3921_08175.
  D-Arginine <=> 5-Guanidino-2-oxopentanoate. D-Arginine + 2-Oxo acid <=> 5-Guanidino-2-oxopentanoate + D-Amino acid (R02924, EC 2.6.1.21). Catalysed by D-alanine transaminase: GT3921_16215.
  L-Arginine <=> N(omega)-Hydroxyarginine. 2 L-Arginine + 2 Reduced flavodoxin + 2 Oxygen <=> 2 N(omega)-Hydroxyarginine + 2 Oxidized flavodoxin + 2 H2O (R11712, EC 1.14.14.47). Catalysed by nitric-oxide synthase, bacterial: GT3921_11065.
  L-Citrulline <=> L-Arginine. 2 L-Arginine + 3 Reduced flavodoxin + 4 Oxygen <=> 2 L-Citrulline + 2 Nitric oxide + 3 Oxidized flavodoxin + 4 H2O (R11711, EC 1.14.14.47). Catalysed by nitric-oxide synthase, bacterial: GT3921_11065.
  Indole <=> L-Tryptophan. L-Serine + Indole <=> L-Tryptophan + H2O (R00674, EC 4.2.1.20). Catalysed by tryptophan synthase alpha chain: GT3921_08510; tryptophan synthase beta chain: GT3921_08505.
  Pyridoxamine phosphate <=> Pyridoxamine. ATP + Pyridoxamine <=> ADP + Pyridoxamine phosphate (R02493, EC 2.7.1.35). Catalysed by pyridoxine kinase: GT3921_01720.
  D-Gluconic acid <=> 6-Phospho-D-gluconate. ATP + D-Gluconic acid <=> ADP + 6-Phospho-D-gluconate (R01737, EC 2.7.1.12). Catalysed by gluconokinase: GT3921_09880.
  O-Phospho-L-serine <=> L-Cysteine. O-Phospho-L-serine + Hydrogen sulfide <=> L-Cysteine + Orthophosphate (R07274, EC 2.5.1.47). Catalysed by cysteine synthase: GT3921_01065, GT3921_11785.
  Thiamine <=> 5-(2-Hydroxyethyl)-4-methylthiazole + 4-Amino-5-hydroxymethyl-2-methylpyrimidine. Thiamine + H2O <=> 4-Amino-5-hydroxymethyl-2-methylpyrimidine + 5-(2-Hydroxyethyl)-4-methylthiazole + H+ (R02133, EC 3.5.99.2). Catalysed by thiaminase (transcriptional activator TenA): GT3921_16505.
  4-Amino-5-aminomethyl-2-methylpyrimidine <=> 4-Amino-5-hydroxymethyl-2-methylpyrimidine. 4-Amino-5-aminomethyl-2-methylpyrimidine + H2O <=> 4-Amino-5-hydroxymethyl-2-methylpyrimidine + Ammonia (R09993, EC 3.5.99.2). Catalysed by thiaminase (transcriptional activator TenA): GT3921_16505.
  Thymine <=> Thymidine. Thymidine + Orthophosphate <=> Thymine + 2-Deoxy-D-ribose 1-phosphate (R01570, EC 2.4.2.2). Catalysed by pyrimidine-nucleoside phosphorylase: deoA.
  Thymidine <=> dTMP. ATP + Thymidine <=> ADP + dTMP (R01567, EC 2.7.1.21). Catalysed by thymidine kinase: GT3921_02060.
  dTTP <=> dTMP. dTTP + H2O <=> dTMP + Diphosphate (R11323, EC 3.6.1.-). Catalysed by nucleoside triphosphate pyrophosphatase: GT3921_06355.
  Thymidine <=> dTMP. dTMP + H2O <=> Thymidine + Orthophosphate (R01569, EC 3.1.3.5). Catalysed by 5'-nucleotidase: GT3921_10665.
  7,8-Diaminononanoate <=> 8-Amino-7-(carboxyamino)nonanoate. 7,8-Diaminononanoate + CO2 <=> 8-Amino-7-(carboxyamino)nonanoate (R12933, EC 6.3.3.3). Catalysed by dethiobiotin synthetase: GT3921_04040.
  3-Hydroxypimeloyl-CoA <=> 3-Oxopimeloyl-CoA. 3-Hydroxypimeloyl-CoA + NAD+ <=> 3-Oxopimeloyl-CoA + NADH + H+ (R05305, EC 1.1.1.35). Catalysed by 3-hydroxyacyl-CoA dehydrogenase: GT3921_04085.
  3-Oxopimeloyl-CoA <=> Glutaryl-CoA. 3-Oxopimeloyl-CoA + CoA <=> Glutaryl-CoA + Acetyl-CoA (R05586, EC 2.3.1.16). Catalysed by acetyl-CoA acyltransferase: GT3921_04090, GT3921_05550, GT3921_12920.
  Biotin <=> Biotinyl-5'-AMP. ATP + Biotin <=> Diphosphate + Biotinyl-5'-AMP (R01074, EC 6.3.4.15). Catalysed by BirA family transcriptional regulator, biotin operon repressor / biotin---[acetyl-CoA-carboxylase] ligase: GT3921_08605.
  Biotinyl-5'-AMP <=> Holo-[carboxylase]. Biotinyl-5'-AMP + Apo-[carboxylase] <=> AMP + Holo-[carboxylase] (R05145, EC 6.3.4.15). Catalysed by BirA family transcriptional regulator, biotin operon repressor / biotin---[acetyl-CoA-carboxylase] ligase: GT3921_08605.
  Urea <=> HCO3-. Urea + 2 H2O <=> HCO3- + 2 Ammonia (R13420, EC 3.5.1.5). Catalysed by urease subunit alpha: GT3921_09935; urease subunit beta: GT3921_09930; urease subunit gamma: GT3921_09925.
  HCO3- <=> CO2. HCO3- + H+ <=> CO2 + H2O (R10092, EC 4.2.1.1). Catalysed by carbonic anhydrase: GT3921_05185, GT3921_09455.
  Starch <=> Dextrin. Starch <=> Dextrin + Maltose (R02112, EC 3.2.1.133). Catalysed by cyclomaltodextrinase / maltogenic alpha-amylase / neopullulanase: GT3921_16050.
  Cyclomaltodextrin <=> Maltodextrin. Cyclomaltodextrin + H2O <=> Maltodextrin (R03122, EC 3.2.1.54). Catalysed by cyclomaltodextrinase / maltogenic alpha-amylase / neopullulanase: GT3921_16050.
  Maltodextrin <=> Maltose. Maltodextrin + H2O <=> Maltose (R11262, EC 3.2.1.133). Catalysed by cyclomaltodextrinase / maltogenic alpha-amylase / neopullulanase: GT3921_16050.
  Maltose <=> D-Glucose. Maltose + H2O <=> 2 D-Glucose (R00028, EC 3.2.1.20). Catalysed by alpha-glucosidase: GT3921_16525.
  4a-Hydroxytetrahydrobiopterin <=> Dihydrobiopterin. 4a-Hydroxytetrahydrobiopterin <=> Dihydrobiopterin + H2O (R04734, EC 4.2.1.96). Catalysed by 4a-hydroxytetrahydrobiopterin dehydratase: GT3921_09630.
  Tetrahydrobiopterin <=> 7,8-Dihydrobiopterin. Tetrahydrobiopterin + NADP+ <=> 7,8-Dihydrobiopterin + NADPH + H+ (R11765, EC 1.5.1.3). Catalysed by dihydrofolate reductase: GT3921_10600.
  (2S)-3-Sulfolactaldehyde <=> (S)-3-Sulfolactate. (2S)-3-Sulfolactaldehyde + NAD+ + H2O <=> (S)-3-Sulfolactate + NADH + H+ (R11677, EC 1.2.1.97). Catalysed by 3-sulfolactaldehyde dehydrogenase: GT3921_09990.
  Reduced FMN <=> FMN. Reduced FMN + NADP+ <=> FMN + NADPH + H+ (R05706, EC 1.5.1.38). Catalysed by FMN reductase: GT3921_02920, GT3921_06020; FMN reductase (NADPH): GT3921_11175.
  S-(Hydroxymethyl)glutathione <=> S-Formylglutathione. S-(Hydroxymethyl)glutathione + NAD+ <=> S-Formylglutathione + NADH + H+ (R06983, EC 1.1.1.284). Catalysed by S-(hydroxymethyl)glutathione dehydrogenase / alcohol dehydrogenase: GT3921_05565.
  Molybdoenzyme molybdenum cofactor <=> Guanylyl molybdenum cofactor. Molybdoenzyme molybdenum cofactor + GTP <=> Guanylyl molybdenum cofactor + Diphosphate (R11581, EC 2.7.7.77). Catalysed by molybdenum cofactor guanylyltransferase: GT3921_15645.
  Molybdoenzyme molybdenum cofactor <=> Cytidylyl molybdenum cofactor. Molybdoenzyme molybdenum cofactor + CTP <=> Cytidylyl molybdenum cofactor + Diphosphate (R11582, EC 2.7.7.76). Catalysed by molybdenum cofactor cytidylyltransferase: GT3921_17300.
  5-Oxoproline <=> L-Glutamate. ATP + 5-Oxoproline + 2 H2O <=> ADP + Orthophosphate + L-Glutamate (R00251, EC 3.5.2.9). Catalysed by 5-oxoprolinase (ATP-hydrolysing) subunit A: GT3921_11875.
  Propanoate <=> Propanoyl-CoA. ATP + Propanoate + CoA <=> AMP + Diphosphate + Propanoyl-CoA (R00925, EC 6.2.1.1). Catalysed by acetyl-CoA synthetase: GT3921_05410, GT3921_05470.
  Propanoate <=> Propanoyl phosphate. ATP + Propanoate <=> ADP + Propanoyl phosphate (R01353, EC 2.7.2.1). Catalysed by acetate kinase: GT3921_05510.
  D-Tagatose 6-phosphate <=> D-Tagatose 1,6-bisphosphate. D-Tagatose 6-phosphate + ATP <=> D-Tagatose 1,6-bisphosphate + ADP (R03236, EC 2.7.1.11). Catalysed by 6-phosphofructokinase 1: GT3921_05730.
  D-Tagatose 6-phosphate <=> D-Tagatose 1,6-bisphosphate. CTP + D-Tagatose 6-phosphate <=> CDP + D-Tagatose 1,6-bisphosphate (R03237, EC 2.7.1.11). Catalysed by 6-phosphofructokinase 1: GT3921_05730.
  D-Tagatose 6-phosphate <=> D-Tagatose 1,6-bisphosphate. UTP + D-Tagatose 6-phosphate <=> UDP + D-Tagatose 1,6-bisphosphate (R03238, EC 2.7.1.11). Catalysed by 6-phosphofructokinase 1: GT3921_05730.
  D-Tagatose 6-phosphate <=> D-Tagatose 1,6-bisphosphate. ITP + D-Tagatose 6-phosphate <=> IDP + D-Tagatose 1,6-bisphosphate (R03239, EC 2.7.1.11). Catalysed by 6-phosphofructokinase 1: GT3921_05730.
  myo-Inositol 4-phosphate <=> myo-Inositol. myo-Inositol 4-phosphate + H2O <=> myo-Inositol + Orthophosphate (R01186, EC 3.1.3.25). Catalysed by myo-inositol-1(or 4)-monophosphatase: GT3921_14150.
  4-Aminobutyraldehyde <=> 4-Aminobutanoate. 4-Aminobutyraldehyde + NADP+ + H2O <=> 4-Aminobutanoate + NADPH + H+ (R01986, EC 1.2.1.3). Catalysed by aldehyde dehydrogenase (NAD+): GT3921_00415, GT3921_09390.
  4-Aminobutyraldehyde <=> 4-Aminobutanoate. 4-Aminobutyraldehyde + NAD+ + H2O <=> 4-Aminobutanoate + NADH + H+ (R02549, EC 1.2.1.3). Catalysed by aldehyde dehydrogenase (NAD+): GT3921_00415, GT3921_09390.
  5-Hydroxy-N-formylkynurenine <=> 5-Hydroxykynurenine. 5-Hydroxy-N-formylkynurenine + H2O <=> 5-Hydroxykynurenine + Formate (R04911, EC 3.5.1.9). Catalysed by arylformamidase: GT3921_07825.
  3,4-Dihydroxymandelaldehyde <=> 3,4-Dihydroxyphenylethyleneglycol. 3,4-Dihydroxyphenylethyleneglycol + NAD+ <=> 3,4-Dihydroxymandelaldehyde + NADH + H+ (R04880, EC 1.1.1.1). Catalysed by S-(hydroxymethyl)glutathione dehydrogenase / alcohol dehydrogenase: GT3921_05565; alcohol dehydrogenase, propanol-preferring: GT3921_15795.
  L-Glutamate 5-semialdehyde <=> L-Glutamate. L-Glutamate 5-semialdehyde + NAD+ + H2O <=> L-Glutamate + NADH + H+ (R00245, EC 1.2.1.88). Catalysed by 1-pyrroline-5-carboxylate dehydrogenase: GT3921_00470.
  3'-Phosphoadenylyl sulfate <=> Adenylyl sulfate. 3'-Phosphoadenylyl sulfate + H2O <=> Adenylyl sulfate + Orthophosphate (R00508, EC 3.1.3.7). Catalysed by bifunctional oligoribonuclease and PAP phosphatase NrnA: GT3921_05695.
  Parapyruvate <=> Pyruvate. Parapyruvate <=> 2 Pyruvate (R00008, EC 4.1.3.17). Catalysed by 4-hydroxy-4-methyl-2-oxoglutarate aldolase: GT3921_15960.
  UDP-L-arabinose <=> UDP-L-arabinofuranose (R09009, EC 5.4.99.9). Catalysed by UDP-galactopyranose mutase: GT3921_03475.
  Raffinose <=> Sucrose. Raffinose + H2O <=> D-Galactose + Sucrose (R01103, EC 3.2.1.22). Catalysed by alpha-galactosidase: GT3921_08735.
  Melibiose <=> D-Glucose. Melibiose + H2O <=> D-Galactose + D-Glucose (R01101, EC 3.2.1.22). Catalysed by alpha-galactosidase: GT3921_08735.
  D-Gal alpha 1->6D-Gal alpha 1->6D-Glucose <=> D-Galactose. D-Gal alpha 1->6D-Gal alpha 1->6D-Glucose + H2O <=> D-Galactose + Melibiose (R05549, EC 3.2.1.22). Catalysed by alpha-galactosidase: GT3921_08735.
  Raffinose <=> Stachyose. Stachyose + H2O <=> Raffinose + D-Galactose (R03634, EC 3.2.1.22). Catalysed by alpha-galactosidase: GT3921_08735.
  sn-Glycerol 3-phosphate <=> Glycerone phosphate. sn-Glycerol 3-phosphate + NAD+ <=> Glycerone phosphate + NADH + H+ (R00842, EC 1.1.1.94). Catalysed by glycerol-3-phosphate dehydrogenase (NAD(P)+): GT3921_08410.
  sn-Glycerol 3-phosphate <=> Glycerone phosphate. sn-Glycerol 3-phosphate + NADP+ <=> Glycerone phosphate + NADPH + H+ (R00844, EC 1.1.1.94). Catalysed by glycerol-3-phosphate dehydrogenase (NAD(P)+): GT3921_08410.
  sn-Glycerol 3-phosphate <=> Glycerol. ATP + Glycerol <=> ADP + sn-Glycerol 3-phosphate (R00847, EC 2.7.1.30). Catalysed by glycerol kinase: GT3921_12730.
  sn-Glycerol 3-phosphate <=> Glycerone phosphate. sn-Glycerol 3-phosphate + FAD <=> Glycerone phosphate + FADH2 (R00848, EC 1.1.5.3). Catalysed by glycerol-3-phosphate dehydrogenase: GT3921_08730.
  sn-Glycerol 3-phosphate <=> 1-Acyl-sn-glycerol 3-phosphate. Acyl phosphate + sn-Glycerol 3-phosphate <=> 1-Acyl-sn-glycerol 3-phosphate + Orthophosphate (R12241, EC 2.3.1.275). Catalysed by acyl phosphate:glycerol-3-phosphate acyltransferase: GT3921_10650.
  1,2-Diacyl-sn-glycerol <=> Phosphatidate. ATP + 1,2-Diacyl-sn-glycerol <=> ADP + Phosphatidate (R02240, EC 2.7.1.107). Catalysed by diacylglycerol kinase (ATP): GT3921_17480.
  1,2-Diacyl-sn-glycerol <=> 3-D-Glucosyl-1,2-diacylglycerol. UDP-glucose + 1,2-Diacyl-sn-glycerol <=> UDP + 3-D-Glucosyl-1,2-diacylglycerol (R02689, EC 2.4.1.315). Catalysed by processive 1,2-diacylglycerol beta-glucosyltransferase: GT3921_00300, GT3921_10220.
  3-D-Glucosyl-1,2-diacylglycerol <=> Diglucosyldiacylglycerol. 3-D-Glucosyl-1,2-diacylglycerol + UDP-glucose <=> Diglucosyldiacylglycerol + UDP (R04377, EC 2.4.1.315). Catalysed by processive 1,2-diacylglycerol beta-glucosyltransferase: GT3921_00300, GT3921_10220.
  Diglucosyldiacylglycerol <=> Glycerophosphoglycoglycerolipid. Phosphatidylglycerol + Diglucosyldiacylglycerol <=> 1,2-Diacyl-sn-glycerol + Glycerophosphoglycoglycerolipid (R05081, EC 2.7.8.20). Catalysed by lipoteichoic acid synthase: GT3921_00350.
  alpha-Kojibiosyldiacylglycerol <=> Glycerophosphoglycoglycerolipid. Phosphatidylglycerol + alpha-Kojibiosyldiacylglycerol <=> 1,2-Diacyl-sn-glycerol + Glycerophosphoglycoglycerolipid (R10849, EC 2.7.8.20). Catalysed by lipoteichoic acid synthase: GT3921_00350.
  N-Acetyl-D-glucosamine 6-phosphate <=> D-Glucosamine 6-phosphate. N-Acetyl-D-glucosamine 6-phosphate + H2O <=> D-Glucosamine 6-phosphate + Acetate (R02059, EC 3.5.1.25). Catalysed by N-acetylglucosamine-6-phosphate deacetylase: GT3921_08135.
  3-(Methylthio)propanoate <=> 1,2-Dihydroxy-5-(methylthio)pent-1-en-3-one. 1,2-Dihydroxy-5-(methylthio)pent-1-en-3-one + Oxygen <=> 3-(Methylthio)propanoate + Formate + CO (R07363, EC 1.13.11.53). Catalysed by 1,2-dihydroxy-3-keto-5-methylthiopentene dioxygenase: GT3921_14680.
  Lactosylceramide <=> Globotriaosylceramide. H2O + Globotriaosylceramide <=> D-Galactose + Lactosylceramide (R05961, EC 3.2.1.22). Catalysed by alpha-galactosidase: GT3921_08735.
  Ethanolamine <=> Acetaldehyde. Ethanolamine <=> Acetaldehyde + Ammonia (R00749, EC 4.3.1.7). Catalysed by ethanolamine ammonia-lyase large subunit: GT3921_09555; ethanolamine ammonia-lyase small subunit: GT3921_09560; ethanolamine utilization protein EutA: GT3921_09550.

This pathway is Metabolic pathways - Geobacillus thermocatenulatus.
KEGG pathway gtm01100
